Cardiolipin Biosynthesis CL(a-13:0/a-15:0/i-22:0/i-12:0) (SMP0044259, PW045163)

Organism: Homo sapiens
Category: Disease

Summary:
Cardiolipin (CL) is an important component of the inner mitochondrial membrane where it constitutes about 20% of the total lipid composition. It is essential for the optimal function of numerous enzymes that are involved in mitochondrial energy metabolism. (Wikipedia) Cardiolipin biosynthesis occurs mainly in the mitochondria, but there also exists an alternative synthesis route for CDP-diacylglycerol that takes place in the endoplasmic reticulum. This second route may supplement this pathway. All membrane-localized enzymes are coloured dark green in the image. First, dihydroxyacetone phosphate (or glycerone phosphate) from glycolysis is used by the cytosolic enzyme glycerol-3-phosphate dehydrogenase [NAD(+)] to synthesize sn-glycerol 3-phosphate. Second, the mitochondrial outer membrane enzyme glycerol-3-phosphate acyltransferase esterifies an acyl-group to the sn-1 position of sn-glycerol 3-phosphate to form 1-acyl-sn-glycerol 3-phosphate (lysophosphatidic acid or LPA). Third, the enzyme 1-acyl-sn-glycerol-3-phosphate acyltransferase converts LPA into phosphatidic acid (PA or 1,2-diacyl-sn-glycerol 3-phosphate) by esterifying an acyl-group to the sn-2 position of the glycerol backbone. PA is then transferred to the inner mitochondrial membrane to continue cardiolipin synthesis. Fourth, magnesium-dependent phosphatidate cytidylyltransferase catalyzes the conversion of PA into CDP-diacylglycerol. Fifth, CDP-diacylglycerol--glycerol-3-phosphate 3-phosphatidyltransferase synthesizes phosphatidylglycerophosphate (PGP). Sixth, phosphatidylglycerophosphatase and protein-tyrosine phosphatase dephosphorylates PGP to form phosphatidylglycerol (PG). Last, cardiolipin synthase catalyzes the synthesis of cardiolipin by transferring a phosphatidyl group from a second CDP-diacylglycerol to PG. It requires a divalent metal cation cofactor. Newly synthesized cardiolipins undergo remodeling, a process carried out by the enzyme tafazzin. A mutated tafazzin gene disrupts this post-synthetic remodeling and causes Barth syndrome (BTHS), an X-linked human disease (PMID: 16973164). BTHS patients seem to lack acyl specificity and consequently, many potential cardiolipin species can exist (PMID: 16226238).

Reactions and transport:
1. NADH + Dihydroxyacetone phosphate + Hydrogen Ion => NAD + Glycerol 3-phosphate; enzyme: Glycerol-3-phosphate dehydrogenase [NAD(+)], cytoplasmic (GPD1)
2. Anteisotridecanoyl-CoA + Glycerol 3-phosphate => Coenzyme A + LPA(a-13:0/0:0); enzyme: Glycerol-3-phosphate acyltransferase 1, mitochondrial (GPAM)
3. Anteisopentadecanoyl-CoA + LPA(a-13:0/0:0) => Coenzyme A + PA(a-13:0/a-15:0); enzyme: 1-acyl-sn-glycerol-3-phosphate acyltransferase epsilon (AGPAT5)
4. Cytidine triphosphate + PA(a-13:0/a-15:0) => CDP-DG(a-13:0/a-15:0) + Pyrophosphate; enzyme: Phosphatidate cytidylyltransferase 2 (CDS2); EC 2.7.7.41
5. CDP-DG(a-13:0/a-15:0) + Glycerol 3-phosphate => Cytidine monophosphate + PGP(a-13:0/a-15:0); enzyme: CDP-diacylglycerol--glycerol-3-phosphate 3-phosphatidyltransferase, mitochondrial (PGS1); EC 2.7.8.5
6. Water + PGP(a-13:0/a-15:0) => PG(a-13:0/a-15:0) + Phosphate; enzyme: Phosphatidylglycerophosphatase and protein-tyrosine phosphatase 1 (PTPMT1)
7. PG(a-13:0/a-15:0) + CDP-DG(i-22:0/i-12:0) => Cytidine monophosphate + CL(a-13:0/a-15:0/i-22:0/i-12:0); enzyme: Cardiolipin synthase (CRLS1)

Linked pathways:
Glycolysis via Dihydroxyacetone phosphate

Proteins:
Phosphatidate cytidylyltransferase 2 (CDS2, O95674); Cardiolipin synthase (CRLS1, Q9UJA2); CDP-diacylglycerol--glycerol-3-phosphate 3-phosphatidyltransferase, mitochondrial (PGS1, Q32NB8); Glycerol-3-phosphate acyltransferase 1, mitochondrial (GPAM, Q9HCL2); Glycerol-3-phosphate dehydrogenase [NAD(+)], cytoplasmic (GPD1, P21695); Phosphatidylglycerophosphatase and protein-tyrosine phosphatase 1 (PTPMT1, Q8WUK0); 1-acyl-sn-glycerol-3-phosphate acyltransferase epsilon (AGPAT5, Q9NUQ2)

Metabolites:
Anteisopentadecanoyl-CoA; Anteisotridecanoyl-CoA; CDP-DG(a-13:0/a-15:0); CDP-DG(i-22:0/i-12:0); CL(a-13:0/a-15:0/i-22:0/i-12:0); Coenzyme A; Cytidine monophosphate; Cytidine triphosphate; Dihydroxyacetone phosphate; Glycerol 3-phosphate; Hydrogen Ion; LPA(a-13:0/0:0); NAD; NADH; PA(a-13:0/a-15:0); PG(a-13:0/a-15:0); PGP(a-13:0/a-15:0); Phosphate; Pyrophosphate; Water

References:
PMID 16678169, PMID 21173190, PMID 22409430, PMID 18238778, PMID 16460752, PMID 24549054, PMID 7772607, PMID 14702039, PMID 17974005